One subsystem of Lactobacillus paracasei strain DPC2071 (Tjmoutinho/Lactobacillus), a genome-scale metabolic model of Lacticaseibacillus paracasei: 8 reactions and 11 genes.
The model file names no subsystems; reactions are grouped by the subsystem or pathway that their identifiers have in BiGG, VMH, KEGG or MetaCyc, so a group may be only a fragment of its pathway.

1. (S)-2-Methyl-3-oxopropanoyl-CoA:pyruvate carboxyltransferase, EC 2.1.3.1
   Pyruvate + D-methylmalonyl-CoA ⇌ Oxaloacetate + Propionyl-CoA  (cytosol)
   Genes: 1597__SBML_DOTrSBML_DOT__peg_._1517

2. Malonyl-CoA:pyruvate carboxytransferase, EC 2.1.3.1
   Pyruvate + Malonyl-CoA ⇌ Acetyl-CoA + Oxaloacetate  (cytosol)
   Genes: 1597__SBML_DOTrSBML_DOT__peg_._1517

3. propanoyl-CoA:formate C-propanoyltransferase, EC 2.3.1.-, 2.3.1.54
   CoA + 2-Oxobutyrate ⇌ Formate + Propionyl-CoA  (cytosol)
   Genes: 1597__SBML_DOTrSBML_DOT__peg_._1469

4. propanoyl-CoA:phosphate propanoyltransferase, EC 2.3.1.-, 2.3.1.222, 2.3.1.8
   Phosphate + Propionyl-CoA ⇌ CoA + Propionyl phosphate  (cytosol)
   Genes: 1597__SBML_DOTrSBML_DOT__peg_._808

5. ATP:propanoate phosphotransferase, EC 2.7.2.1, 2.7.2.15
   ATP + Propionate ⇌ ADP + Propionyl phosphate  (cytosol)
   Genes: 1597__SBML_DOTrSBML_DOT__peg_._139 or 1597__SBML_DOTrSBML_DOT__peg_._2254

6. 3-oxopropanoate:NADP+ oxidoreductase (CoA-malonylating), EC 1.2.1.-, 1.2.1.18, 1.2.1.75
   NADP + CoA + 3-Oxopropanoate ⇌ NADPH + H+ + Malonyl-CoA  (cytosol)
   Genes: 1597__SBML_DOTrSBML_DOT__peg_._77

7. (S)-Methylmalonyl-CoA hydrolase, EC 3.1.2.17
   H2O + D-methylmalonyl-CoA ⇌ CoA + H+ + Methylmalonate  (cytosol)
   Genes: 1597__SBML_DOTrSBML_DOT__peg_._2050

8. 2-Hydroxybutyrate:NAD+ oxidoreductase, EC 1.1.1.27
   NAD + 2-Hydroxybutyrate ⇌ NADH + H+ + 2-Oxobutyrate  (cytosol)
   Genes: 1597__SBML_DOTrSBML_DOT__peg_._1364 or 1597__SBML_DOTrSBML_DOT__peg_._559 or 1597__SBML_DOTrSBML_DOT__peg_._608 or 1597__SBML_DOTrSBML_DOT__peg_._664

Genes: 1597__SBML_DOTrSBML_DOT__peg_._1517, 1597__SBML_DOTrSBML_DOT__peg_._1469, 1597__SBML_DOTrSBML_DOT__peg_._77, 1597__SBML_DOTrSBML_DOT__peg_._808, 1597__SBML_DOTrSBML_DOT__peg_._139, 1597__SBML_DOTrSBML_DOT__peg_._2254, 1597__SBML_DOTrSBML_DOT__peg_._2050, 1597__SBML_DOTrSBML_DOT__peg_._1364, 1597__SBML_DOTrSBML_DOT__peg_._559, 1597__SBML_DOTrSBML_DOT__peg_._608, 1597__SBML_DOTrSBML_DOT__peg_._664

Subsystem: Propanoate metabolism